Pathway: Cationic antimicrobial peptide (CAMP) resistance - Pectobacterium carotovorum subsp. carotovorum PC1
KEGG pathway pct01503
Organism: Pectobacterium carotovorum subsp. carotovorum PC1 (Prokaryotes > Bacteria > Enterobacteria > Pectobacterium)
Genes are placed on KEGG's reference pathway by orthology. The organism may not use every step.
Class: Human Diseases > Drug resistance: antimicrobial

Cationic antimicrobial peptides (CAMPs) play an important role in host defense against microbial infection and are key components of the innate immune response. These are found among all classes of life ranging from prokaryotes to humans. In addition to the natural peptides, thousands of synthetic variants have been produced. CAMPs weaken the integrity of the bacterial inner and outer membranes and subsequently kill bacterial cells. On the other hand, bacteria have developed a number of mechanisms against CAMPs. These resistance mechanisms include decreased affinity to CAMPs by substitution of anionic cell surface constituents with cationic molecules; biosynthesis and crosslinking of cell envelope components; external trapping mechanisms that bind or neutralize the CAMPs by direct secretion of proteins, or the release of CAMPs binding molecules from the host cell surface; membrane efflux pumps; and production of peptidases.

Interactions and regulation (reference wiring, genes placed by orthology)
* Key: -> activation, -| inhibition, => induced expression, =| repressed expression, --- binding, -+- dissociation, ..> indirect effect, -/- lost interaction, ... state change.
* C18G peptide -> PC1_1865 [phoQ]
* PC1_1865 [phoQ] -> PC1_1866 [phoP]
* PC1_1866 [phoP] => PC1_4079 [pagP]; PC1_2928 [arnB]; PC1_2927 [arnC]; PC1_2926 [arnA]; PC1_2925 [arnD]; PC1_2924 [arnT]; PC1_2923 [arnE]; PC1_2922 [arnF]
* PC1_1553 [prtC] -| LL-37
* PC1_3837 [basS] -> PC1_3836 [basR]
* PC1_3836 [basR] => PC1_2928 [arnB]; PC1_2927 [arnC]; PC1_2926 [arnA]; PC1_2925 [arnD]; PC1_2924 [arnT]; PC1_2923 [arnE]; PC1_2922 [arnF]; PC1_2128 [eptA]/PC1_3835 [eptA]
* PC1_2342 [sapA] --- PC1_2343 [sapB]
* PC1_2345 [sapD] --- PC1_2343 [sapB]
* PC1_2346 [sapF] --- PC1_2344 [sapC]
* PC1_0963 [cutF] -> PC1_0135 [cpxA]
* PC1_0135 [cpxA] -> PC1_0136 [cpxR]
* PC1_0136 [cpxR] => PC1_3724 [amiABC]/PC1_0920 [amiABC]; PC1_2444 [ldtA_B_C_E]; PC1_3096 [degP]; PC1_4228 [dsbA]; PC1_3862 [PPIA]
* PC1_1070 [acrA]/PC1_0474 [acrA] --- PC1_1069 [acrB]
* the complex of PC1_1070 [acrA]/PC1_0474 [acrA] + PC1_1069 [acrB] --- PC1_0313 [tolC]/PC1_3733 [tolC]
* PC1_0953 [lpxA] -> KDO2-lipid A
* PC1_2913 [dltD] --- PC1_2911 [dltB]
* PC1_2909 [dltC] --- D-Alanine

Genes
* PC1_1865: histidine kinase [K07637; EC 2.7.13.3]
* PC1_1866: two component transcriptional regulator, winged helix family [K07660]
* PC1_4207: sulfatase [K12975; EC 2.7.8.42]
* PC1_4079: Antimicrobial peptide resistance and lipid A acylation PagP [K12973; EC 2.3.1.251]
* PC1_2928: DegT/DnrJ/EryC1/StrS aminotransferase [K07806; EC 2.6.1.87]
* PC1_2927: glycosyl transferase family 2 [K10012; EC 2.4.2.53]
* PC1_2926: NAD-dependent epimerase/dehydratase [K10011; EC 2.1.2.13, 1.1.1.305]
* PC1_2925: polysaccharide deacetylase [K13014; EC 3.5.1.-]
* PC1_2924: glycosyl transferase family 39 [K07264; EC 2.4.2.43]
* PC1_2923: small multidrug resistance protein [K12962]
* PC1_2922: protein of unknown function DUF6 transmembrane [K12963]
* PC1_3837: histidine kinase [K07643; EC 2.7.13.3]
* PC1_3836: two component transcriptional regulator, winged helix family [K07771]
* PC1_2128: sulfatase [K03760; EC 2.7.8.43]
* PC1_3835: sulfatase [K03760; EC 2.7.8.43]
* PC1_2342: extracellular solute-binding protein family 5 [K19226]
* PC1_2343: binding-protein-dependent transport systems inner membrane component [K19227]
* PC1_2344: binding-protein-dependent transport systems inner membrane component [K19228]
* PC1_2345: oligopeptide/dipeptide ABC transporter, ATPase subunit [K19229]
* PC1_2346: ABC transporter related [K19230]
* PC1_1553: Serralysin [K01406; EC 3.4.24.40]
* PC1_0963: copper resistance lipoprotein NlpE [K06079]
* PC1_0135: histidine kinase [K07640; EC 2.7.13.3]
* PC1_0136: two component transcriptional regulator, winged helix family [K07662]
* PC1_3724: cell wall hydrolase/autolysin [K01448; EC 3.5.1.28]
* PC1_0920: N-acetylmuramoyl-L-alanine amidase [K01448; EC 3.5.1.28]
* PC1_2444: ErfK/YbiS/YcfS/YnhG family protein [K19236]
* PC1_3096: protease Do [K04771; EC 3.4.21.107]
* PC1_4228: DSBA oxidoreductase [K03673; EC 1.8.4.15]
* PC1_3862: peptidyl-prolyl cis-trans isomerase cyclophilin type [K03767; EC 5.2.1.8]
* PC1_1070: efflux transporter, RND family, MFP subunit [K03585]
* PC1_0474: conserved hypothetical protein [K03585]
* PC1_1069: transporter, hydrophobe/amphiphile efflux-1 (HAE1) family [K18138]
* PC1_0313: type I secretion outer membrane protein, TolC family [K12340]
* PC1_3733: outer membrane efflux protein [K12340]
* PC1_0953: acyl-(acyl-carrier-protein)--UDP-N-acetylglucosamine O-acyltransferase [K00677; EC 2.3.1.129]
* PC1_2910: AMP-dependent synthetase and ligase [K03367; EC 6.1.1.13]
* PC1_0576: amino acid adenylation domain protein [K03367; EC 6.1.1.13]
* PC1_2911: membrane bound O-acyl transferase MBOAT family protein [K03739]
* PC1_2909: acyl carrier protein [K14188; EC 6.1.1.13]
* PC1_2913: poly(glycerophosphate chain) D-alanine transfer protein [K03740]
